One subsystem of 1260223.3 (emmamglass/PATHGENN), a genome-scale metabolic model of Chlamydia trachomatis IU888: 49 reactions and 26 genes.
The model file names no subsystems; reactions are grouped by the subsystem or pathway that their identifiers have in BiGG, VMH, KEGG or MetaCyc, so a group may be only a fragment of its pathway.
Gene identifiers with a prefix, such as rpe:RPE_1761, appear to be sequence matches in KEGG and can belong to other species.

1. Sulfate Adenylyltransferase, EC 2.7.7.4
   PPi + APS => ATP + Sulfate  (cytosol)
   Genes: rpe:RPE_1761 or nmv:NITMOv2_0338 or ssam:E3D00_04020 or mes:Meso_0834

2. Adenylylsulfate Kinase, EC 2.7.1.25
   ATP + APS <=> 3-phosphoadenylylsulfate + ADP + H+  (cytosol)
   Genes: rpe:RPE_1761 or nmv:NITMOv2_0338 or ssam:E3D00_04020 or mes:Meso_0834

3. Adenylate Cyclase, Nucleus, EC 4.6.1.1
   ATP => cAMP + PPi + H+  (cytosol)
   Genes: aba:Acid345_2395 or lep:Lepto7376_4199 or beba:BWI17_07395

4. Adenosine 3',5'-Phosphate 5'-Nucleotidohydrolase, Nucleus, EC 3.1.4.17, 3.1.4.53
   H2O + cAMP => AMP + H+  (cytosol)
   Genes: nkr:NKOR_07650 or sbz:A464_3214

5. Guanylate Cyclase, Nucleus, EC 4.6.1.1, 4.6.1.2
   GTP => cGMP + PPi + H+  (cytosol)
   Genes: aba:Acid345_2395 or lep:Lepto7376_4199 or beba:BWI17_07395

6. 3.6.4.9-RXN, EC 3.6.1.15, 3.6.1.3, 3.6.1.5
   H2O + ATP => ADP + Phosphate + H+  (cytosol)
   Genes: sca:SCA_1585 or pca:Pcar_1432

7. Adenylokinase, EC 2.7.4.3
   AMP + ATP + H+ <=> 2 ADP  (cytosol)
   Genes: ctr:CT_128

8. 2'-Deoxyguanosine 5'-diphosphate:oxidized-thioredoxin, EC 1.17.4.1
   GDP + trdrd <=> dGDP + H2O + trdox  (cytosol)
   Genes: ctrd:SOTOND1_00886 or ctrd:SOTOND1_00887

9. Dgdp Phosphotransferase, EC 2.7.4.6
   ATP + dGDP <=> dGTP + ADP  (cytosol)
   Genes: cra:CTO_0548

10. 2'-Deoxyguanosine 5'-triphosphate diphosphohydrolase, EC 3.6.1.-, 3.6.1.19
   H2O + dGTP => PPi + 2 H+ + dGMP  (cytosol)
   Genes: ctr:CT_606

11. 2'-Deoxyguanosine 5'-monophosphate phosphohydrolase, EC 3.1.3.5
   dGMP + H2O => Deoxyguanosine + Phosphate  (cytosol)
   Genes: ibu:IB211_02952c or ctr:CT_218

12. Dgmp Phosphotransferase, EC 2.7.4.12, 2.7.4.8
   ATP + H+ + dGMP <=> ADP + dGDP  (cytosol)
   Genes: ctrd:SOTOND1_00032

13. dATP:pyruvate O2-phosphotransferase, EC 2.7.1.40
   Phosphoenolpyruvate + H+ + dGDP <=> Pyruvate + dGTP  (cytosol)
   Genes: ctrd:SOTOND1_00350

14. GTP:pyruvate 2-O-phosphotransferase, EC 2.7.1.40
   GDP + Phosphoenolpyruvate + H+ <=> Pyruvate + GTP  (cytosol)
   Genes: ctrd:SOTOND1_00350

15. dATP:pyruvate 2-O-phosphotransferase, EC 2.7.1.40
   Phosphoenolpyruvate + H+ + dADP <=> Pyruvate + dATP  (cytosol)
   Genes: ctrd:SOTOND1_00350

16. Dadp Phosphotransferase, EC 2.7.4.6
   ATP + dADP <=> dATP + ADP  (cytosol)
   Genes: cra:CTO_0548

17. 2'-Deoxyadenosine 5'-diphosphate:oxidized-thioredoxin, EC 1.17.4.1
   ADP + trdrd <=> H2O + dADP + trdox  (cytosol)
   Genes: ctrd:SOTOND1_00886 or ctrd:SOTOND1_00887

18. Atp:Damp Phosphotransferase, EC 2.7.4.11, 2.7.4.3
   dAMP + ATP + H+ <=> dADP + ADP  (cytosol)
   Genes: ctr:CT_128

19. Diphosphate 5-Phospho-Alpha-D-Ribosyltransferase, EC 2.4.2.22, 2.4.2.7, 2.4.2.8
   Guanine + PRPP => GMP + PPi + H+  (cytosol)
   Genes: syf:Synpcc7942_2454

20. 5'-AMP nucleotidase, EC 3.1.3.5
   H2O + GMP <=> Phosphate + Guanosine  (cytosol)
   Genes: ibu:IB211_02952c or ctr:CT_218

21. Guanylate Kinase, EC 2.7.4.8
   ATP + H+ + GMP <=> ADP + GDP  (cytosol)
   Genes: ctrd:SOTOND1_00032

22. 1-(5'-Phosphoribosyl)-5-Amino-4-Imidazolecarboxamide:Pyrophosphate Phosphoribosyltransferase, EC 2.4.2.7
   5-Amino-4-imidazolecarboxyamide + PRPP => AICAR + PPi + H+  (cytosol)
   Genes: syf:Synpcc7942_2454

23. GTP diphosphohydrolase (diphosphate-forming), EC 3.6.1.19, 3.6.1.8
   H2O + GTP => PPi + 2 H+ + GMP  (cytosol)
   Genes: pca:Pcar_1432 or ctr:CT_606

24. ATP Pyrophosphatase, EC 3.6.1.8
   H2O + ATP => PPi + AMP + 2 H+  (cytosol)
   Genes: pca:Pcar_1432

25. ATP:IDP phosphotransferase, EC 2.7.4.6
   ATP + IDP <=> ADP + ITP  (cytosol)
   Genes: cra:CTO_0548

26. Inosine 5'-triphosphate pyrophosphohydrolase, EC 3.6.1.-, 3.6.1.19, 3.6.1.8
   H2O + ITP => IMP + PPi + 2 H+  (cytosol)
   Genes: pca:Pcar_1432 or ctr:CT_606

27. IMP dehydrogenase, EC 1.1.1.205
   H2O + NAD + IMP <=> XMP + NADH + H+  (cytosol)
   Genes: tth:TT_C0064

28. Xanthosine 5'-Phosphate Phosphohydrolase, EC 3.1.3.5
   H2O + XMP => Xanthosine + Phosphate  (cytosol)
   Genes: ibu:IB211_02952c or ctr:CT_218

29. 5'-AMP nucleotidase, EC 3.1.3.5, 3.1.3.99
   H2O + IMP <=> Inosine + Phosphate  (cytosol)
   Genes: ibu:IB211_02952c or ctr:CT_218

30. ATP:ADP phosphatransferase
   =>
   Genes: cra:CTO_0548 Closed in the default model.

31. Gdp Phosphotransferase, EC 2.7.4.6
   ATP + GDP <=> ADP + GTP  (cytosol)
   Genes: cra:CTO_0548

32. Atp:Didp Phosphotransferase, EC 2.7.4.6
   dIDP + ATP <=> dITP + ADP  (cytosol)
   Genes: cra:CTO_0548

33. 2'-Deoxyinosine-5'-triphosphate pyrophosphohydrolase, EC 3.6.1.-, 3.6.1.19
   H2O + dITP => dIMP + PPi + 2 H+  (cytosol)
   Genes: ctr:CT_606

34. Guanosine-5'-Triphosphate,3'-Diphosphate Pyrophosphatase, EC 3.6.1.11, 3.6.1.40
   Guanosine 5'-triphosphate,3'-diphosphate + H2O => Guanosine 3',5'-bis(diphosphate) + Phosphate + H+  (cytosol)
   Genes: tcm:HL41_06670

35. 2',3'-Cyclic GMP 3'-nucleotidohydrolase, EC 3.1.4.16
   2',3'-Cyclic GMP + H2O <=> Gp + H+  (cytosol)
   Genes: ibu:IB211_02952c

36. 3'-nucleotidase (GMP), EC 3.1.3.6
   H2O + Gp => Guanosine + Phosphate  (cytosol)
   Genes: ibu:IB211_02952c

37. 2',3'-Cyclic AMP 3'-nucleotidohydrolase, EC 3.1.4.16
   2',3'-Cyclic AMP + H2O <=> 3'-AMP + H+  (cytosol)
   Genes: ibu:IB211_02952c

38. 3'-Adenosine monophosphate phosphohydrolase, EC 3.1.3.6
   H2O + 3'-AMP => Phosphate + Adenosine  (cytosol)
   Genes: ibu:IB211_02952c

39. 5'-Nucleotidase, EC 3.1.3.5
   H2O + AMP => Adenosine + Phosphate  (cytosol)
   Genes: ibu:IB211_02952c or ctr:CT_218

40. Amp Phosphoribohydrolase, EC 3.2.2.4
   H2O + AMP <=> alpha-D-Ribose 5-phosphate + Adenine  (cytosol)
   Genes: ctrd:SOTOND1_00805

41. ADENPRIBOSYLTRAN-RXN, EC 2.4.2.7, 2.4.2.8
   Adenine + PRPP => PPi + AMP + H+  (cytosol)
   Genes: syf:Synpcc7942_2454

42. P1,P4-Bis(5'-nucleosyl)-tetraphosphate nucleotidohydrolase, EC 3.6.1.17
   XppppX + H2O => H+ + XMP + XTP  (cytosol)
   Genes: wch:wcw_1373

43. XTP pyrophosphohydrolase, EC 3.6.1.-, 3.6.1.19, 3.6.1.66
   XTP + H2O => PPi + 2 H+ + XMP  (cytosol)
   Genes: ctr:CT_606

44. Bis(5'-Nucleosyl)-Tetraphosphatase (Asymmetrical), EC 3.6.1.17
   GppppG + H2O => GTP + H+ + GMP  (cytosol)
   Genes: wch:wcw_1373

45. APS:ATP adenylyltransferase, EC 2.7.7.53
   ATP + APS => Sulfate + H+ + AppppA  (cytosol)
   Genes: pfi:PFC_04760

46. P1,P4-Bis(5'-Adenosyl)-Tetraphosphate Adenylohydrolase, EC 3.6.1.17, 3.6.1.61
   AppppA + H2O <=> ATP + AMP + H+  (cytosol)
   Genes: wch:wcw_1373

47. ADP:ATP adenylyltransferase, EC 2.7.7.53
   ATP + ADP => Phosphate + H+ + AppppA  (cytosol)
   Genes: pfi:PFC_04760

48. 2'-Deoxyadenosine 5'-monophosphate phosphohydrolase, EC 3.1.3.5
   H2O + dAMP => Deoxyadenosine + Phosphate  (cytosol)
   Genes: ibu:IB211_02952c or ctr:CT_218

49. ATP:deoxyadenosine 5'-phosphotransferase, EC 2.7.1.76
   ATP + Deoxyadenosine <=> ADP + H+ + dAMP  (cytosol)

Genes: rpe:RPE_1761, nmv:NITMOv2_0338, ssam:E3D00_04020, mes:Meso_0834, aba:Acid345_2395, lep:Lepto7376_4199, beba:BWI17_07395, sca:SCA_1585, pca:Pcar_1432, ctr:CT_128, ctrd:SOTOND1_00886, ctrd:SOTOND1_00887, syf:Synpcc7942_2454, ctr:CT_606, cra:CTO_0548, tcm:HL41_06670, tth:TT_C0064, ibu:IB211_02952c, ctr:CT_218, nkr:NKOR_07650, sbz:A464_3214, ctrd:SOTOND1_00032, ctrd:SOTOND1_00805, ctrd:SOTOND1_00350, wch:wcw_1373, pfi:PFC_04760

Subsystem: Purine metabolism